Selenocompound metabolism in Thermotoga neapolitana (strain ATCC 49049 / DSM 4359 / NS-E)
Subsystem of Path2Models BMID000000141116, a genome-scale metabolic model of Thermotoga neapolitana (strain ATCC 49049 / DSM 4359 / NS-E). It holds 6 reactions and 5 genes.
The model assigns no subsystems; reactions are grouped by the KEGG pathway of their KEGG reaction, so a group may be only a fragment of its pathway. Arrows are two-way because the pipeline did not curate directions.

1. Hydrogen selenide:NADP+ oxidoreductase, EC 1.8.1.2, 1.8.1.9
   2 H(+) + 3 H2O + 3 NADP(+) + hydrogen selenide <-> 5 H(+) + selenous acid + 3 NADPH  (intracellular)
   Genes: CTN_1706

2. Selenomethionine:tRNAMet ligase (AMP-forming), EC 6.1.1.10
   diphosphate(3-) + AMP + Sem-tRNA(Met) <-> L-selenomethionine + ATP + tRNA(Met)  (intracellular)
   Genes: CTN_1484

3. 5-methyltetrahydropteroyltri-L-glutamate:L-selenohomocysteine Se-methyltransferase, EC 2.1.1.13, 2.1.1.14
   5 H(+) + L-selenomethionine + tetrahydropteroyltri-L-glutamate(4-) <-> 5 H(+) + selenohomocysteine + 5-methyltetrahydropteroyltri-L-glutamate(4-)  (intracellular)
   Genes: CTN_0418 or CTN_1290

4. L-selenocysteine selenide-lyase (L-alanine-forming), EC 4.4.1.16
   H(+) + L-alanine zwitterion + an oxidized electron acceptor + hydrogen selenide <-> AH2 + L-selenocysteine zwitterion  (intracellular)
   Genes: CTN_1220

5. Se-methyl-L-selenocysteine methaneselenol-lyase (deaminating; pyruvate-forming), EC 4.4.1.16
   H2O + Se-methyl-L-selenocysteine zwitterion <-> NH4(+) + pyruvate + methylselenol  (intracellular)
   Genes: CTN_1220

6. methaneselenol:NADP+ oxidoreductase, EC 1.8.1.9
   2 H2O + 2 NADP(+) + methylselenol <-> 2 H(+) + Methylselenic acid + 2 NADPH  (intracellular)
   Genes: CTN_1706